# Tyrosine metabolism - Bifidobacterium catenulatum DSM 16992 = JCM 1194 = LMG 11043
KEGG pathway bcat00350
Organism: Bifidobacterium catenulatum DSM 16992 = JCM 1194 = LMG 11043 (Prokaryotes > Bacteria > Actinomycetota > Bifidobacterium)
Derived from the reference map by orthology, which does not show that the pathway is active here.
Class: Metabolism > Amino acid metabolism

Reactions:
- L-Tyrosine <=> 3-(4-Hydroxyphenyl)pyruvate. L-Tyrosine + 2-Oxoglutarate <=> 3-(4-Hydroxyphenyl)pyruvate + L-Glutamate (R00734, EC 2.6.1.1, 2.6.1.9). Catalysed by aspartate aminotransferase: BBCT_0228; histidinol-phosphate aminotransferase: BBCT_1233; aspartate aminotransferase: BBCT_0174.
- 3,4-Dihydroxyphenylethyleneglycol <=> 3,4-Dihydroxymandelaldehyde. 3,4-Dihydroxyphenylethyleneglycol + NAD+ <=> 3,4-Dihydroxymandelaldehyde + NADH + H+ (R04880, EC 1.1.1.1). Catalysed by acetaldehyde dehydrogenase / alcohol dehydrogenase: BBCT_0307.

Compounds on the reference map, across all species:
Pyruvate; Succinate; L-Tyrosine; Fumarate; Phenol; Acetoacetate; Succinate semialdehyde; 3,4-Dihydroxy-L-phenylalanine; Tyramine; Hydroquinone; Homogentisate; L-Noradrenaline; 2,5-Dihydroxybenzoate; 4-Hydroxyphenylacetate; L-Adrenaline; 4-Coumarate; Dopaquinone; 4-Maleylacetoacetate; 3,5-Diiodo-L-tyrosine; 4-Fumarylacetoacetate; 3,4-Dihydroxyphenylacetate; 3-(4-Hydroxyphenyl)pyruvate; Maleic acid; L-Dopachrome; Thyroxine; Rosmarinate; Maleylpyruvate; N-Methyltyramine; Triiodothyronine; 3-Fumarylpyruvate; 3-Iodo-L-tyrosine; 2-Oxohept-3-enedioate; 4-Chlorophenylacetate; Dopamine; 4-Hydroxyphenylacetaldehyde; (R)-3-(4-Hydroxyphenyl)lactate; 3,4-Dihydroxyphenylacetaldehyde; 3-(3,4-Dihydroxyphenyl)pyruvate; 5-Carboxy-2-oxohept-3-enedioate; 5,6-Dihydroxyindole-2-carboxylate; 5-Carboxymethyl-2-hydroxymuconate; 3-Amino-3-(4-hydroxyphenyl)propanoate; 2-Hydroxy-5-carboxymethylmuconate semialdehyde; 4-(L-Alanin-3-yl)-2-hydroxy-cis,cis-muconate 6-semialdehyde; 5-(L-Alanin-3-yl)-2-hydroxy-cis,cis-muconate 6-semialdehyde; 4-Hydroxyphenylacetyl-CoA; 2-Hydroxy-3-(4-hydroxyphenyl)propenoate; 3,4-Dihydroxyphenylethyleneglycol; 3,4-Dihydroxymandelaldehyde; 5,6-Dihydroxyindole; Indole-5,6-quinone; 3,4-Dihydroxymandelate; 3-Methoxy-4-hydroxyphenylacetaldehyde; Homovanillate; 3-Methoxy-4-hydroxyphenylglycolaldehyde; 3-Methoxy-4-hydroxymandelate; Gentisate aldehyde; 3-Methoxytyramine; L-Metanephrine; L-Normetanephrine; 3-Hydroxyphenylacetate; 3-Methoxy-4-hydroxyphenylethyleneglycol; 4-Hydroxyphenylacetylglutamic acid; p-Hydroxyphenylacetylglycine; 2-Hydroxyhepta-2,4-dienedioate; 2-Carboxy-2,3-dihydro-5,6-dihydroxyindole; 4-Hydroxyphenylethanol; Salidroside; Stizolobate; Stizolobinate; Hordenine; 2,4-Dihydroxyhept-2-enedioate; 3,4-Dihydroxyphenylpropanoate; Cysteinyldopa; Phaeomelanin; Eumelanin; 5,6-Indolequinone-2-carboxylic acid; (R)-3-(3,4-Dihydroxyphenyl)lactate

Related pathways:
- Citrate cycle (TCA cycle); Phenylalanine metabolism; Phenylalanine, tyrosine and tryptophan biosynthesis; Pyruvate metabolism; Butanoate metabolism
